Lactobacillus johnsonii FI9785 (Tjmoutinho/Lactobacillus): Peptidoglycan biosynthesis
Organism: Lactobacillus johnsonii FI9785
7 reactions and 4 genes.
The model file names no subsystems; reactions are grouped by the subsystem or pathway that their identifiers have in BiGG, VMH, KEGG or MetaCyc, so a group may be only a fragment of its pathway.

1. UDP-N-acetylmuramoyl-L-alanyl-D-glutamate:L-lysine gamma-ligase (ADP-forming) (rxn02009_c), EC 6.3.2.7
   ATP + L-Lysine + UDP-N-acetylmuramoyl-L-alanyl-D-glutamate <-> ADP + Phosphate + H+ + UDP-N-acetylmuramoyl-L-alanyl-D-glutamyl-L-lysine  (cytosol)
   Genes: 633699_._4_._peg_._1340

2. Undecaprenyl-diphosphate phosphohydrolase (rxn03901_c), EC 3.6.1.27
   H2O + Bactoprenyl diphosphate -> Phosphate + 2 H+ + Undecaprenylphosphate  (cytosol)

3. UDPMurAc(oyl-L-Ala-D-gamma-Glu-L-Lys-D-Ala-D-Ala):undecaprenyl-phosphate phospho-N-acetylmuramoyl-pentapeptide-transferase (rxn03903_c), EC 2.7.8.13
   Undecaprenylphosphate + UDPMurAc(oyl-L-Ala-D-gamma-Glu-L-Lys-D-Ala-D-Ala) <-> UMP + MurAc(oyl-L-Ala-D-gamma-Glu-L-Lys-D-Ala-D-Ala)-diphospho- undecaprenol  (cytosol)
   Genes: 633699_._4_._peg_._1162

4. UDP-N-acetylmuramoyl-L-alanyl-gamma-D-glutamyl-meso-2,6-diaminopimeloyl-D-alanyl-D-alanine:undecaprenyl-phosphate phospho-N-acetylmuramoyl-pentapeptide-transferase (rxn03904_c), EC 2.7.8.13
   Undecaprenylphosphate + UDP-N-acetylmuramoyl-L-alanyl-D-glutamyl-6-carboxy-L-lysyl-D-alanyl- D-alanine <-> UMP + Undecaprenyl-diphospho-N-acetylmuramoyl-L-alanyl-D-glutamyl-meso-2-6-diaminopimeloyl-D-alanyl-D-alanine  (cytosol)
   Genes: 633699_._4_._peg_._1162

5. UDP-N-acetyl-D-glucosamine:undecaprenyl-diphospho-N-acetylmuramoyl-L-alanyl-gamma-D-glutamyl-meso-2,6-diaminopimeloyl-D-alanyl-D-alanine 4-beta-N-acetylglucosaminlytransferase (rxn03408_c), EC 2.4.1.227
   UDP-N-acetylglucosamine + Undecaprenyl-diphospho-N-acetylmuramoyl-L-alanyl-D-glutamyl-meso-2-6-diaminopimeloyl-D-alanyl-D-alanine <-> UDP + Undecaprenyl-diphospho-N-acetylmuramoyl--N-acetylglucosamine-L-ala-D-glu-meso-2-6-diaminopimeloyl-D-ala-D-ala  (cytosol)
   Genes: 633699_._4_._peg_._1160

6. UDP-N-acetyl-D-glucosamine:N-acetyl-alpha-D-muramyl(oyl-L-Ala-gamma-D-Glu-L-Lys-D-Ala-D-Ala)-diphosphoundecaprenol 4-beta-N-acetylglucosaminlytransferase (rxn03933_c), EC 2.4.1.227
   UDP-N-acetylglucosamine + MurAc(oyl-L-Ala-D-gamma-Glu-L-Lys-D-Ala-D-Ala)-diphospho- undecaprenol <-> UDP + Undecaprenyl-diphospho-N-acetylmuramoyl-(N-acetylglucosamine)-L-alanyl-gamma-D-glutamyl-L-lysyl-D-alanyl-D-alanine  (cytosol)
   Genes: 633699_._4_._peg_._1160

7. Undecaprenyl-diphospho-N-acetylmuramoyl-(N-acetylglucosamine)-L-alanyl-gamma-D-glutamyl-L-lysyl-D-alanyl-D-alanine:ammonia ligase (ADP-forming) (rxn03407_c), EC 6.3.5.-
   ATP + NH3 + Undecaprenyl-diphospho-N-acetylmuramoyl-(N-acetylglucosamine)-L-alanyl-gamma-D-glutamyl-L-lysyl-D-alanyl-D-alanine -> ADP + Phosphate + H+ + Undecaprenyl-diphospho-N-acetylmuramoyl-(N-acetylglucosamine)-L-alanyl-D-isoglutaminyl-L-lysyl-D-alanyl-D-alanine  (cytosol)
   Genes: 633699_._4_._peg_._1334